One subsystem of AGORA2 Streptococcus pneumoniae GA02714, a genome-scale metabolic model of Streptococcus pneumoniae GA02714, version 2.01: 21 reactions and 1 gene.

1. oxidoreductase, EC 1.14.13.-
   2-Octaprenyl-3-methyl-6-methoxy-1,4-benzoquinone + NADPH + O2 → H2O + NADP+ + 2-Octaprenyl-3-methyl-5-hydroxy-6-methoxy-1,4-benzoquinone  (cytosol)

2. 3-demethylubiquinone-9 3-o-methyltransferase, EC 2.1.1.64
   S-Adenosyl-L-methionine + 2-Octaprenyl-3-methyl-5-hydroxy-6-methoxy-1,4-benzoquinone ⇌ S-Adenosyl-L-homocysteine + Ubiquinone-8  (cytosol)

3. S-adenosylmethione:2-demthylmenaquinone methyltransferase (menaquinone 7), reversed, EC 2.1.1.163
   S-Adenosyl-L-homocysteine + H+ + Menaquinone 7 → 2-Demethylmenaquinone 7 + S-Adenosyl-L-methionine  (cytosol)

4. 1,4-dihydroxy-2-naphthoate polyprenyltransferase, EC 2.5.1.74
   2-Demethylmenaquinone 7 + CO2 + NADH + Diphosphate → 1,4-Dihydroxy-2-naphthoate + all-trans-Heptaprenyl diphosphate + NAD+  (cytosol)

5. 1,4-dihydroxy-2-naphthoate octaprenyltransferase, EC 2.5.1.74
   1,4-Dihydroxy-2-naphthoate + H+ + all-trans-Octaprenyl diphosphate → 2-Demethylmenaquinol 8 + CO2 + Diphosphate  (cytosol)

6. S-adenosylmethione:2-demthylmenaquinone methyltransferase (menaquinone 8)
   2-Demethylmenaquinone 8 + S-Adenosyl-L-methionine ⇌ S-Adenosyl-L-homocysteine + H+ + Menaquinone 8  (cytosol)
   Genes: 760744.3.1638.peg

7. 3-Dimethylubiquinonol 3-methyltransferase, EC 2.1.1.64
   2-Octaprenyl-3-methyl-5-hydroxy-6-methoxy-1,4-benzoquinol + S-Adenosyl-L-methionine → S-Adenosyl-L-homocysteine + H+ + Ubiquinol-8  (cytosol)

8. 2-octaprenyl-6-hydroxyphenol methylase, EC 2.1.1.222, 2.1.1.64
   2-Octaprenyl-6-hydroxyphenol + S-Adenosyl-L-methionine → 2-Octaprenyl-6-methoxyphenol + S-Adenosyl-L-homocysteine + H+  (cytosol)

9. 2-octaprenyl-6-methoxyphenol hydroxylase, EC 1.14.13.-
   2-Octaprenyl-6-methoxyphenol + O2 → 2-Octaprenyl-6-methoxy-1,4-benzoquinone + H2O  (cytosol)

10. 2-octaprenyl-6-methoxyphenol hydroxylase (anaerobic), EC 1.14.13.-
   2-Octaprenyl-6-methoxyphenol + 2 ATP + 3 H2O + NAD+ → 2-Octaprenyl-6-methoxy-1,4-benzoquinol + 2 ADP + 3 H+ + NADH + 2 phosphate  (cytosol)

11. 2-Octaprenyl-6-methoxy-benzoquinol methylase, EC 2.1.1.201
   2-Octaprenyl-6-methoxy-1,4-benzoquinol + S-Adenosyl-L-methionine → 2-Octaprenyl-3-methyl-6-methoxy- 1,4-benzoquinol + S-Adenosyl-L-homocysteine + H+  (cytosol)

12. 2-Octaprenyl-3-methyl-6-methoxy-1,4-benzoquinol hydroxylase (anaerobic), EC 1.14.13.-
   2-Octaprenyl-3-methyl-6-methoxy- 1,4-benzoquinol + 2 ATP + 3 H2O + NAD+ → 2-Octaprenyl-3-methyl-5-hydroxy-6-methoxy-1,4-benzoquinol + 2 ADP + 3 H+ + NADH + 2 phosphate  (cytosol)

13. Chorismate pyruvate lyase, EC 4.1.3.40
   chorismate → 4-hydroxybenzoate + Pyruvate  (cytosol)

14. Hydroxybenzoate octaprenyltransferase, EC 2.5.1.39
   4-hydroxybenzoate + all-trans-Octaprenyl diphosphate → 3-Octaprenyl-4-hydroxybenzoate + Diphosphate  (cytosol)

15. Octaprenyl-hydroxybenzoate decarboxylase, EC 4.1.1.-
   3-Octaprenyl-4-hydroxybenzoate + H+ → 2-Octaprenylphenol + CO2  (cytosol)

16. 2-Octaprenylphenol hydroxylase (anaerobic)
   2-Octaprenylphenol + 2 ATP + 3 H2O + NAD+ → 2-Octaprenyl-6-hydroxyphenol + 2 ADP + 3 H+ + NADH + 2 phosphate  (cytosol)

17. 2 succinyl 6 hydroxy 2 4 cyclohexadiene 1 carboxylate synthase, EC 4.2.99.20, 2.2.1.9
   2-Oxoglutarate + H+ + Isochorismate ⇌ 2-Succinyl-6-hydroxy-2,4-cyclohexadiene-1-carboxylate + CO2 + Pyruvate  (cytosol)

18. O-succinylbenzoate-CoA synthase, EC 4.2.1.-
   2-Succinyl-6-hydroxy-2,4-cyclohexadiene-1-carboxylate → H2O + o-Succinylbenzoate  (cytosol)

19. o-succinylbenzoate-CoA ligase, EC 6.2.1.26
   ATP + CoA + o-Succinylbenzoate → AMP + Diphosphate + O-Succinylbenzoyl-CoA  (cytosol)

20. naphthoate synthase, EC 4.1.3.36
   O-Succinylbenzoyl-CoA → CoA + 1,4-Dihydroxy-2-naphthoate  (cytosol)

21. isochorismate synthase, EC 5.4.99.6
   chorismate ⇌ Isochorismate  (cytosol)

Subsystem: Ubiquinone and other terpenoid-quinone biosynthesis